# Carbon metabolism - Singulisphaera photorubra
KEGG pathway sing01200
Organism: Singulisphaera photorubra (Prokaryotes > Bacteria > Planctomycetota > Singulisphaera)
The steps and any description are KEGG's general ones. This genome's genes are matched to them by orthology.
Only part of this genome's gene assignments is listed here.
Class: Pathway map

Carbon metabolism is the most basic aspect of life. This map presents an overall view of central carbon metabolism, where the number of carbons is shown for each compound denoted by a circle, excluding a cofactor (CoA, CoM, THF, or THMPT) that is replaced by an asterisk. The map contains carbon utilization pathways of glycolysis (map00010), pentose phosphate pathway (map00030), and citrate cycle (map00020), and six known carbon fixation pathways (map00710 and map00720) as well as some pathways of methane metabolism (map00680). The six carbon fixation pathways are: (1) reductive pentose phosphate cycle (Calvin cycle) in plants and cyanobacteria that perform oxygenic photosynthesis, (2) reductive citrate cycle in photosynthetic green sulfur bacteria and some chemolithoautotrophs, (3) 3-hydroxypropionate bi-cycle in photosynthetic green nonsulfur bacteria, two variants of 4-hydroxybutyrate pathways in Crenarchaeota called (4) hydroxypropionate-hydroxybutyrate cycle and (5) dicarboxylate-hydroxybutyrate cycle, and (6) reductive acetyl-CoA pathway in methanogenic bacteria.

## Glycolysis, core module involving three-carbon compounds (module M00002, complete in this genome)
1) Glycerone phosphate <=> D-Glyceraldehyde 3-phosphate. D-Glyceraldehyde 3-phosphate <=> Glycerone phosphate (R01015, EC 5.3.1.1). Catalysed by triosephosphate isomerase (TIM): tpiA (V5E97_37955).
2) D-Glyceraldehyde 3-phosphate <=> 3-Phospho-D-glyceroyl phosphate. D-Glyceraldehyde 3-phosphate + Orthophosphate + NAD+ <=> 3-Phospho-D-glyceroyl phosphate + NADH + H+ (R01061, EC 1.2.1.12). Catalysed by glyceraldehyde 3-phosphate dehydrogenase (phosphorylating): gap (V5E97_29475).
3) 3-Phospho-D-glyceroyl phosphate <=> 3-Phospho-D-glycerate. Reaction R01512.
4) 3-Phospho-D-glycerate <=> 2-Phospho-D-glycerate. 2-Phospho-D-glycerate <=> 3-Phospho-D-glycerate (R01518, EC 5.4.2.12). Catalysed by 2,3-bisphosphoglycerate-independent phosphoglycerate mutase: V5E97_17505, V5E97_38240.
5) 2-Phospho-D-glycerate <=> Phosphoenolpyruvate. 2-Phospho-D-glycerate <=> Phosphoenolpyruvate + H2O (R00658, EC 4.2.1.11). Catalysed by enolase 1/2/3: eno (V5E97_07085), eno (V5E97_07990).
6) Phosphoenolpyruvate => Pyruvate. ATP + Pyruvate <=> ADP + Phosphoenolpyruvate (R00200, EC 2.7.1.40). Catalysed by pyruvate kinase: pyk (V5E97_07810).

## Pentose phosphate pathway, non-oxidative phase, fructose-6P => ribose-5P (module M00007, complete in this genome)
1) D-Fructose 6-phosphate + D-Glyceraldehyde 3-phosphate <=> D-Erythrose 4-phosphate + D-Xylulose 5-phosphate (R01067, EC 2.2.1.1). Catalysed by transketolase: V5E97_28645.
2) D-Erythrose 4-phosphate + D-Fructose 6-phosphate <=> Sedoheptulose 7-phosphate + D-Glyceraldehyde 3-phosphate. Sedoheptulose 7-phosphate + D-Glyceraldehyde 3-phosphate <=> D-Erythrose 4-phosphate + D-Fructose 6-phosphate (R08575, EC 2.2.1.2). Catalysed by transaldolase: tal (V5E97_00820).
3) Sedoheptulose 7-phosphate + D-Glyceraldehyde 3-phosphate <=> D-Ribose 5-phosphate + D-Xylulose 5-phosphate (R01641, EC 2.2.1.1). Catalysed by transketolase: V5E97_28645.
4) D-Xylulose 5-phosphate <=> D-Ribulose 5-phosphate. Reaction R01529.
5) D-Ribulose 5-phosphate <=> D-Ribose 5-phosphate. D-Ribose 5-phosphate <=> D-Ribulose 5-phosphate (R01056, EC 5.3.1.6). Catalysed by ribose 5-phosphate isomerase A: rpiA (V5E97_36770).

## Pentose phosphate pathway (Pentose phosphate cycle) (module M00004, partly present)
1) beta-D-Glucose 6-phosphate => D-Glucono-1,5-lactone 6-phosphate. beta-D-Glucose 6-phosphate + NADP+ <=> D-Glucono-1,5-lactone 6-phosphate + NADPH + H+ (R02736, EC 1.1.1.363, 1.1.1.49). Catalysed by glucose-6-phosphate 1-dehydrogenase: zwf (V5E97_01985), zwf (V5E97_35590). Alternatively: beta-D-Glucose 6-phosphate + NAD+ <=> D-Glucono-1,5-lactone 6-phosphate + NADH + H+ (R10907, EC 1.1.1.363). Catalysed by glucose-6-phosphate 1-dehydrogenase: zwf.
2) D-Glucono-1,5-lactone 6-phosphate => 6-Phospho-D-gluconate. Reaction R02035.
3) 6-Phospho-D-gluconate => D-Ribulose 5-phosphate. 6-Phospho-D-gluconate + NADP+ <=> D-Ribulose 5-phosphate + CO2 + NADPH + H+ (R01528, EC 1.1.1.44). Catalysed by 6-phosphogluconate dehydrogenase: gnd (V5E97_00925), gnd (V5E97_36430). Alternatively: 6-Phospho-D-gluconate + NAD+ <=> D-Ribulose 5-phosphate + CO2 + NADH + H+ (R10221, EC 1.1.1.343). Catalysed by 6-phosphogluconate dehydrogenase: gnd.
4) D-Ribulose 5-phosphate <=> D-Xylulose 5-phosphate. Reaction R01529.
5) From the product of step 3: D-Ribulose 5-phosphate <=> D-Ribose 5-phosphate. Reaction R01056 (rpiA), as in step 5 of module M00007.
6) D-Ribose 5-phosphate + D-Xylulose 5-phosphate <=> Sedoheptulose 7-phosphate + D-Glyceraldehyde 3-phosphate. Reaction R01641 (V5E97_28645), as in step 3 of module M00007.
7) Sedoheptulose 7-phosphate + D-Glyceraldehyde 3-phosphate <=> D-Erythrose 4-phosphate + D-Fructose 6-phosphate. Reaction R08575 (tal), as in step 2 of module M00007.
8) D-Erythrose 4-phosphate + D-Xylulose 5-phosphate <=> D-Fructose 6-phosphate + D-Glyceraldehyde 3-phosphate. Reaction R01067 (V5E97_28645), as in step 1 of module M00007.
9) D-Fructose 6-phosphate <=> alpha-D-Glucose 6-phosphate. alpha-D-Glucose 6-phosphate <=> D-Fructose 6-phosphate (R13199, EC 5.3.1.9). Catalysed by glucose-6-phosphate isomerase: pgi (V5E97_00930).
10) alpha-D-Glucose 6-phosphate <=> beta-D-Glucose 6-phosphate (R02739, EC 5.3.1.9). Catalysed by glucose-6-phosphate isomerase: pgi.

## Glycine cleavage system (module M00621, partly present)
1) Glycine + Lipoylprotein => [Protein]-S8-aminomethyldihydrolipoyllysine + CO2. Reaction R03425.
2) [Protein]-S8-aminomethyldihydrolipoyllysine + Tetrahydrofolate <=> Dihydrolipoylprotein + 5,10-Methylenetetrahydrofolate + Ammonia (R04125, EC 2.1.2.10). Catalysed by glycine cleavage system T protein (aminomethyltransferase): gcvT (V5E97_14425).
3) Dihydrolipoylprotein => Lipoylprotein. Dihydrolipoylprotein + NAD+ <=> Lipoylprotein + NADH + H+ (R03815, EC 1.8.1.4). Catalysed by dihydrolipoyl dehydrogenase: lpdA (V5E97_20480), lpdA (V5E97_20540).
4) From the substrate of step 2: Glycine + Tetrahydrofolate => Ammonia + 5,10-Methylenetetrahydrofolate. Glycine + Tetrahydrofolate + NAD+ <=> 5,10-Methylenetetrahydrofolate + Ammonia + CO2 + NADH + H+ (R01221, EC 1.4.1.27). Catalysed by dihydrolipoyl dehydrogenase: lpdA; glycine cleavage system T protein (aminomethyltransferase): gcvT; glycine cleavage system H protein: gcvH (V5E97_14420).

## Further reactions
  Acetyl-CoA => Malonyl-CoA. ATP + Acetyl-CoA + HCO3- <=> ADP + Orthophosphate + Malonyl-CoA (R00742, EC 6.4.1.2). Catalysed by acetyl-CoA carboxylase, biotin carboxylase subunit: accC (V5E97_26055); acetyl-CoA carboxylase carboxyl transferase subunit beta: accD (V5E97_29495); acetyl-CoA carboxylase biotin carboxyl carrier protein: accB (V5E97_26060).
  Succinate <=> Fumarate. Quinone + Succinate <=> Hydroquinone + Fumarate (R02164, EC 1.3.5.1). Catalysed by succinate dehydrogenase flavoprotein subunit: sdhA (V5E97_21035).
  Succinate <=> Succinyl-CoA. ATP + Succinate + CoA <=> ADP + Orthophosphate + Succinyl-CoA (R00405, EC 6.2.1.5). Catalysed by succinyl-CoA synthetase alpha subunit: sucD (V5E97_30440); succinyl-CoA synthetase beta subunit: sucC (V5E97_30445).
  Pyruvate => Phosphoenolpyruvate. ATP + Pyruvate + Orthophosphate <=> AMP + Phosphoenolpyruvate + Diphosphate (R00206, EC 2.7.9.1). Catalysed by pyruvate, orthophosphate dikinase: ppdK (V5E97_20135).
  D-Fructose 6-phosphate => D-Fructose 1,6-bisphosphate. ATP + D-Fructose 6-phosphate <=> ADP + D-Fructose 1,6-bisphosphate (R00756, EC 2.7.1.11). Catalysed by 6-phosphofructokinase 1: V5E97_23825; ATP-dependent phosphofructokinase / diphosphate-dependent phosphofructokinase: V5E97_26050.
  Glycine => L-Serine. 5,10-Methylenetetrahydrofolate + Glycine + H2O <=> Tetrahydrofolate + L-Serine (R00945, EC 2.1.2.1). Catalysed by glycine hydroxymethyltransferase: glyA (V5E97_39450).
  Formylmethanofuran => 5-Formyl-5,6,7,8-tetrahydromethanopterin. Formylmethanofuran + 5,6,7,8-Tetrahydromethanopterin <=> Methanofuran + 5-Formyl-5,6,7,8-tetrahydromethanopterin (R03390, EC 2.3.1.101). Catalysed by formylmethanofuran--tetrahydromethanopterin N-formyltransferase: fhcD (V5E97_39165).
  5-Formyl-5,6,7,8-tetrahydromethanopterin <=> 5,10-Methenyltetrahydromethanopterin. 5,10-Methenyltetrahydromethanopterin + H2O <=> 5-Formyl-5,6,7,8-tetrahydromethanopterin + H+ (R03464, EC 3.5.4.27). Catalysed by methenyltetrahydromethanopterin cyclohydrolase: mch (V5E97_39185).
  10-Formyltetrahydrofolate => 5,10-Methenyltetrahydrofolate. 5,10-Methenyltetrahydrofolate + H2O <=> 10-Formyltetrahydrofolate + H+ (R01655, EC 3.5.4.9). Catalysed by methylenetetrahydrofolate dehydrogenase (NADP+) / methenyltetrahydrofolate cyclohydrolase: folD (V5E97_30615).
  5,10-Methenyltetrahydrofolate => 5,10-Methylenetetrahydrofolate. 5,10-Methylenetetrahydrofolate + NADP+ <=> 5,10-Methenyltetrahydrofolate + NADPH (R01220, EC 1.5.1.5). Catalysed by methylenetetrahydrofolate dehydrogenase (NADP+) / methenyltetrahydrofolate cyclohydrolase: folD.
  5,10-Methylenetetrahydrofolate => 5-Methyltetrahydrofolate. 5-Methyltetrahydrofolate + NAD+ <=> 5,10-Methylenetetrahydrofolate + NADH + H+ (R07168, EC 1.5.1.54). Catalysed by methylenetetrahydrofolate reductase (NADH): metF (V5E97_30680).
  3-Oxopropanoate => Acetyl-CoA. 3-Oxopropanoate + CoA + NAD+ <=> Acetyl-CoA + CO2 + NADH + H+ (R00705, EC 1.2.1.18, 1.2.1.27). Catalysed by malonate-semialdehyde dehydrogenase (acetylating) / methylmalonate-semialdehyde dehydrogenase: mmsA (V5E97_24490).
  3-Oxopropanoate => Acetyl-CoA. 3-Oxopropanoate + CoA + NADP+ <=> Acetyl-CoA + CO2 + NADPH + H+ (R00706, EC 1.2.1.18). Catalysed by malonate-semialdehyde dehydrogenase (acetylating) / methylmalonate-semialdehyde dehydrogenase: mmsA.
  2-Dehydro-3-deoxy-6-phospho-D-gluconate <=> D-Glyceraldehyde 3-phosphate + Pyruvate (R05605, EC 4.1.2.14). Catalysed by 2-dehydro-3-deoxyphosphogluconate aldolase / (4S)-4-hydroxy-2-oxoglutarate aldolase: eda (V5E97_00005).
  Oxaloacetate => Phosphoenolpyruvate. ATP + Oxaloacetate <=> ADP + Phosphoenolpyruvate + CO2 (R00341, EC 4.1.1.49). Catalysed by phosphoenolpyruvate carboxykinase (ATP): pckA (V5E97_20780).
  O-Acetyl-L-serine + Hydrogen sulfide => L-Cysteine. O-Acetyl-L-serine + Hydrogen sulfide <=> L-Cysteine + Acetate (R00897, EC 2.5.1.47). Catalysed by cysteine synthase: cysK (V5E97_32870).
  Pyruvate => Acetyl-CoA. Pyruvate + CoA + NAD+ <=> Acetyl-CoA + CO2 + NADH + H+ (R00209, EC 1.2.1.104). Catalysed by pyruvate dehydrogenase E1 component subunit alpha: pdhA (V5E97_20555); dihydrolipoyl dehydrogenase: lpdA.
  2-Oxoglutarate => Succinyl-CoA. 2-Oxoglutarate + CoA + NAD+ <=> Succinyl-CoA + CO2 + NADH + H+ (R08549, EC 1.2.1.105). Catalysed by dihydrolipoyl dehydrogenase: lpdA; 2-oxoglutarate dehydrogenase E2 component (dihydrolipoamide succinyltransferase): odhB (V5E97_20475).
  alpha-D-Glucose 6-phosphate <=> beta-D-Fructose 6-phosphate (R02740, EC 5.3.1.9). Catalysed by glucose-6-phosphate isomerase: pgi.
  Formaldehyde => 5,10-Methylenetetrahydromethanopterin. 5,6,7,8-Tetrahydromethanopterin + Formaldehyde <=> 5,10-Methylenetetrahydromethanopterin + H2O (R08058, EC 4.2.1.147). Catalysed by 5,6,7,8-tetrahydromethanopterin hydro-lyase: fae (V5E97_12295), fae (V5E97_22715).
  D-Glucono-1,5-lactone => D-Gluconic acid. D-Glucono-1,5-lactone + H2O <=> D-Gluconic acid (R01519, EC 3.1.1.17). Catalysed by gluconolactonase: V5E97_24120.

## Other genes on the map
  prpB (V5E97_34480): methylisocitrate lyase [K03417; EC 4.1.3.30]

## Modules complete in this genome
  Cysteine biosynthesis, serine => cysteine (M00021)
  Citrate cycle, second carbon oxidation, 2-oxoglutarate => oxaloacetate (M00011)
  Glycolysis, core module involving three-carbon compounds (M00002)
  Pentose phosphate pathway, non-oxidative phase, fructose-6P => ribose-5P (M00007)
  Methylcitrate cycle (M00982)
